Metabolic pathways - Agrobacterium salinitolerans (part 2 of 6)
KEGG pathway asal01100
Organism: Agrobacterium salinitolerans (Prokaryotes > Bacteria > Alphaproteobacteria > Agrobacterium)
Genes are placed on KEGG's reference pathway by orthology. The organism may not use every step.
Only part of this genome's gene assignments is listed here.

## Adenine ribonucleotide degradation, AMP => Urate (module M00958, complete in this genome)
(6) Hypoxanthine <=> Xanthine. Hypoxanthine + NAD+ + H2O <=> Xanthine + NADH + H+ (R01768, EC 1.17.1.4). Catalysed by xanthine dehydrogenase YagR molybdenum-binding subunit: CFBP5507_14945; xanthine dehydrogenase small subunit: xdhA (CFBP5507_10280); xanthine dehydrogenase large subunit: xdhB (CFBP5507_10285); xanthine dehydrogenase YagT iron-sulfur-binding subunit: CFBP5507_14935.
(7) Xanthine <=> Urate. Xanthine + NAD+ + H2O <=> Urate + NADH + H+ (R02103, EC 1.17.1.4). Catalysed by xanthine dehydrogenase YagR molybdenum-binding subunit: CFBP5507_14945; xanthine dehydrogenase small subunit: xdhA; xanthine dehydrogenase large subunit: xdhB; xanthine dehydrogenase YagT iron-sulfur-binding subunit: CFBP5507_14935.

## UDP-MurNAc biosynthesis, Fru-6P => UDP-MurNAc (module M00995, complete in this genome)
(1) D-Fructose 6-phosphate <=> D-Glucosamine 6-phosphate. Reaction R00768.
(2) D-Glucosamine 6-phosphate <=> alpha-D-Glucosamine 1-phosphate. alpha-D-Glucosamine 1-phosphate <=> D-Glucosamine 6-phosphate (R02060, EC 5.4.2.10). Catalysed by phosphoglucosamine mutase: glmM (CFBP5507_20600).
(3) alpha-D-Glucosamine 1-phosphate <=> N-Acetyl-alpha-D-glucosamine 1-phosphate. Acetyl-CoA + alpha-D-Glucosamine 1-phosphate <=> CoA + N-Acetyl-alpha-D-glucosamine 1-phosphate (R05332, EC 2.3.1.157). Catalysed by bifunctional UDP-N-acetylglucosamine pyrophosphorylase / glucosamine-1-phosphate N-acetyltransferase: glmU (CFBP5507_07555).
(4) N-Acetyl-alpha-D-glucosamine 1-phosphate <=> UDP-N-acetyl-alpha-D-glucosamine. UTP + N-Acetyl-alpha-D-glucosamine 1-phosphate <=> Diphosphate + UDP-N-acetyl-alpha-D-glucosamine (R00416, EC 2.7.7.23). Catalysed by bifunctional UDP-N-acetylglucosamine pyrophosphorylase / glucosamine-1-phosphate N-acetyltransferase: glmU.
(5) UDP-N-acetyl-alpha-D-glucosamine <=> UDP-N-acetyl-3-(1-carboxyvinyl)-D-glucosamine. Phosphoenolpyruvate + UDP-N-acetyl-alpha-D-glucosamine <=> UDP-N-acetyl-3-(1-carboxyvinyl)-D-glucosamine + Orthophosphate (R00660, EC 2.5.1.7). Catalysed by UDP-N-acetylglucosamine 1-carboxyvinyltransferase: murA (CFBP5507_00905).
(6) UDP-N-acetyl-3-(1-carboxyvinyl)-D-glucosamine <=> UDP-N-acetylmuramate. UDP-N-acetylmuramate + NAD+ <=> UDP-N-acetyl-3-(1-carboxyvinyl)-D-glucosamine + NADH + H+ (R03191, EC 1.3.1.98). Catalysed by UDP-N-acetylmuramate dehydrogenase: murB (CFBP5507_09265). Alternatively: UDP-N-acetylmuramate + NADP+ <=> UDP-N-acetyl-3-(1-carboxyvinyl)-D-glucosamine + NADPH + H+ (R03192, EC 1.3.1.98). Catalysed by UDP-N-acetylmuramate dehydrogenase: murB.

## Pentose phosphate pathway, oxidative phase, glucose-6P => ribulose-5P (module M00006, complete in this genome)
(1) beta-D-Glucose 6-phosphate <=> D-Glucono-1,5-lactone 6-phosphate. beta-D-Glucose 6-phosphate + NADP+ <=> D-Glucono-1,5-lactone 6-phosphate + NADPH + H+ (R02736, EC 1.1.1.363, 1.1.1.49). Catalysed by glucose-6-phosphate 1-dehydrogenase: zwf (CFBP5507_01220). Alternatively: beta-D-Glucose 6-phosphate + NAD+ <=> D-Glucono-1,5-lactone 6-phosphate + NADH + H+ (R10907, EC 1.1.1.363). Catalysed by glucose-6-phosphate 1-dehydrogenase: zwf.
(2) D-Glucono-1,5-lactone 6-phosphate <=> 6-Phospho-D-gluconate. D-Glucono-1,5-lactone 6-phosphate + H2O <=> 6-Phospho-D-gluconate (R02035, EC 3.1.1.31). Catalysed by 6-phosphogluconolactonase: pgl (CFBP5507_01215).
(3) 6-Phospho-D-gluconate <=> D-Ribulose 5-phosphate. 6-Phospho-D-gluconate + NADP+ <=> D-Ribulose 5-phosphate + CO2 + NADPH + H+ (R01528, EC 1.1.1.44). Catalysed by 6-phosphogluconate dehydrogenase: gndA (CFBP5507_06365), gnd (CFBP5507_15195). Alternatively: 6-Phospho-D-gluconate + NAD+ <=> D-Ribulose 5-phosphate + CO2 + NADH + H+ (R10221, EC 1.1.1.343). Catalysed by 6-phosphogluconate dehydrogenase: gndA, gnd.

## Coenzyme A biosynthesis, pantothenate => CoA (module M00120, complete in this genome)
(1) Pantothenate <=> D-4'-Phosphopantothenate. ATP + Pantothenate <=> ADP + D-4'-Phosphopantothenate (R03018, EC 2.7.1.33). Catalysed by type I pantothenate kinase: coaA (CFBP5507_13155).
(2) D-4'-Phosphopantothenate <=> (R)-4'-Phosphopantothenoyl-L-cysteine. CTP + D-4'-Phosphopantothenate + L-Cysteine <=> CMP + Diphosphate + (R)-4'-Phosphopantothenoyl-L-cysteine (R04231, EC 6.3.2.5). Catalysed by phosphopantothenoylcysteine decarboxylase / phosphopantothenate---cysteine ligase: coaBC (CFBP5507_14645).
(3) (R)-4'-Phosphopantothenoyl-L-cysteine <=> Pantetheine 4'-phosphate. (R)-4'-Phosphopantothenoyl-L-cysteine <=> Pantetheine 4'-phosphate + CO2 (R03269, EC 4.1.1.36). Catalysed by phosphopantothenoylcysteine decarboxylase / phosphopantothenate---cysteine ligase: coaBC.
(4) Pantetheine 4'-phosphate <=> Dephospho-CoA. ATP + Pantetheine 4'-phosphate <=> Diphosphate + Dephospho-CoA (R03035, EC 2.7.7.3). Catalysed by pantetheine-phosphate adenylyltransferase: coaD (CFBP5507_07045).
(5) Dephospho-CoA <=> CoA. ATP + Dephospho-CoA <=> ADP + CoA (R00130, EC 2.7.1.24). Catalysed by dephospho-CoA kinase: coaE (CFBP5507_12990).

## Galactonate degradation, De Ley-Doudoroff pathway, galactonate => glycerate-3P (module M00552, complete in this genome)
(1) D-Galactonate <=> 2-Dehydro-3-deoxy-D-galactonate. D-Galactonate <=> 2-Dehydro-3-deoxy-D-galactonate + H2O (R03033, EC 4.2.1.6). Catalysed by galactonate dehydratase: CFBP5507_14250.
(2) 2-Dehydro-3-deoxy-D-galactonate <=> 2-Dehydro-3-deoxy-6-phospho-D-galactonate. ATP + 2-Dehydro-3-deoxy-D-galactonate <=> ADP + 2-Dehydro-3-deoxy-6-phospho-D-galactonate (R03387, EC 2.7.1.58). Catalysed by 2-dehydro-3-deoxygalactonokinase: CFBP5507_01720, CFBP5507_19885.
(3) 2-Dehydro-3-deoxy-6-phospho-D-galactonate <=> D-Glyceraldehyde 3-phosphate. 2-Dehydro-3-deoxy-6-phospho-D-galactonate <=> Pyruvate + D-Glyceraldehyde 3-phosphate (R01064, EC 4.1.2.21). Catalysed by 2-dehydro-3-deoxyphosphogalactonate aldolase: CFBP5507_01715.
(4) D-Glyceraldehyde 3-phosphate <=> 3-Phospho-D-glyceroyl phosphate. Reaction R01061 (gap), as in step 5 of module M00003.
(5) 3-Phospho-D-glyceroyl phosphate <=> 3-Phospho-D-glycerate. Reaction R01512 (CFBP5507_20440), as in step 4 of module M00003.

## Pyrimidine deoxyribonucleotide biosynthesis, UDP => dTTP (module M00938, complete in this genome)
(1) UDP <=> dUDP. dUDP + Thioredoxin disulfide + H2O <=> Thioredoxin + UDP (R02018, EC 1.17.4.1). Catalysed by ribonucleoside-diphosphate reductase beta chain: nrdF (CFBP5507_13310).
(2) dUDP <=> dUTP. ATP + dUDP <=> ADP + dUTP (R02331, EC 2.7.4.6). Catalysed by nucleoside-diphosphate kinase: ndk (CFBP5507_03725).
(3) dUTP <=> dUMP. dUTP + H2O <=> dUMP + Diphosphate (R02100, EC 3.6.1.23). Catalysed by dUTP diphosphatase: dut (CFBP5507_14635).
(4) dUMP <=> dTMP. Reaction R02101 or R06613.
(5) dTMP <=> dTDP. ATP + dTMP <=> ADP + dTDP (R02094, EC 2.7.4.9). Catalysed by dTMP kinase: tmk (CFBP5507_05805).
(6) dTDP <=> dTTP. ATP + dTDP <=> ADP + dTTP (R02093, EC 2.7.4.6). Catalysed by nucleoside-diphosphate kinase: ndk.

## Shikimate pathway, phosphoenolpyruvate + erythrose-4P => chorismate (module M00022, complete in this genome)
(1) Phosphoenolpyruvate + D-Erythrose 4-phosphate <=> 2-Dehydro-3-deoxy-D-arabino-heptonate 7-phosphate. Phosphoenolpyruvate + D-Erythrose 4-phosphate + H2O <=> 2-Dehydro-3-deoxy-D-arabino-heptonate 7-phosphate + Orthophosphate (R01826, EC 2.5.1.54). Catalysed by 3-deoxy-7-phosphoheptulonate synthase: CFBP5507_06720.
(2) 2-Dehydro-3-deoxy-D-arabino-heptonate 7-phosphate <=> 3-Dehydroquinate. 2-Dehydro-3-deoxy-D-arabino-heptonate 7-phosphate <=> 3-Dehydroquinate + Orthophosphate (R03083, EC 4.2.3.4). Catalysed by 3-dehydroquinate synthase: aroB (CFBP5507_20875).
(3) 3-Dehydroquinate <=> 3-Dehydroshikimate. 3-Dehydroquinate <=> 3-Dehydroshikimate + H2O (R03084, EC 4.2.1.10). Catalysed by 3-dehydroquinate dehydratase II: aroQ (CFBP5507_05070).
(4) 3-Dehydroshikimate <=> Shikimate. Reaction R02413.
(5) Shikimate <=> Shikimate 3-phosphate. Reaction R02412.
(6) Shikimate 3-phosphate <=> 5-O-(1-Carboxyvinyl)-3-phosphoshikimate. Reaction R03460.
(7) 5-O-(1-Carboxyvinyl)-3-phosphoshikimate <=> Chorismate. 5-O-(1-Carboxyvinyl)-3-phosphoshikimate <=> Chorismate + Orthophosphate (R01714, EC 4.2.3.5). Catalysed by chorismate synthase: aroC (CFBP5507_01950).

## Entner-Doudoroff pathway, glucose-6P => glyceraldehyde-3P + pyruvate (module M00008, complete in this genome)
(1) beta-D-Glucose 6-phosphate <=> D-Glucono-1,5-lactone 6-phosphate. Reaction R02736 (zwf), as in step 1 of module M00006.
(2) D-Glucono-1,5-lactone 6-phosphate <=> 6-Phospho-D-gluconate. Reaction R02035 (pgl), as in step 2 of module M00006.
(3) 6-Phospho-D-gluconate <=> 2-Dehydro-3-deoxy-6-phospho-D-gluconate. 6-Phospho-D-gluconate <=> 2-Dehydro-3-deoxy-6-phospho-D-gluconate + H2O (R02036, EC 4.2.1.12). Catalysed by phosphogluconate dehydratase: edd (CFBP5507_01210).
(4) 2-Dehydro-3-deoxy-6-phospho-D-gluconate <=> D-Glyceraldehyde 3-phosphate + Pyruvate (R05605, EC 4.1.2.14). Catalysed by 2-dehydro-3-deoxyphosphogluconate aldolase / (4S)-4-hydroxy-2-oxoglutarate aldolase: CFBP5507_16855.

## Biotin biosynthesis, pimeloyl-ACP/CoA => biotin (module M00123, complete in this genome)
(1) Pimeloyl-[acyl-carrier protein] <=> 8-Amino-7-oxononanoate. Pimeloyl-[acyl-carrier protein] + L-Alanine <=> 8-Amino-7-oxononanoate + Acyl-carrier protein + CO2 (R10124, EC 2.3.1.47). Catalysed by 8-amino-7-oxononanoate synthase: CFBP5507_19810.
(2) New starting compound: Pimeloyl-CoA <=> 8-Amino-7-oxononanoate. Pimeloyl-CoA + L-Alanine <=> 8-Amino-7-oxononanoate + CoA + CO2 (R03210, EC 2.3.1.47). Catalysed by 8-amino-7-oxononanoate synthase: CFBP5507_19810.
(3) 8-Amino-7-oxononanoate <=> 7,8-Diaminononanoate. Reaction R03231.
(4) 7,8-Diaminononanoate <=> Dethiobiotin. ATP + 7,8-Diaminononanoate + CO2 <=> ADP + Orthophosphate + Dethiobiotin (R03182, EC 6.3.3.3). Catalysed by dethiobiotin synthetase: bioD (CFBP5507_19815).
(5) Dethiobiotin <=> Biotin. Dethiobiotin + Sulfur donor + 2 S-Adenosyl-L-methionine + 2 e- + 2 H+ <=> Biotin + 2 L-Methionine + 2 5'-Deoxyadenosine (R01078, EC 2.8.1.6). Catalysed by biotin synthase: bioB (CFBP5507_19805).

## Glycine cleavage system (module M00621, complete in this genome)
(1) Glycine + Lipoylprotein <=> [Protein]-S8-aminomethyldihydrolipoyllysine + CO2 (R03425, EC 1.4.4.2). Catalysed by glycine cleavage system P protein (glycine dehydrogenase): gcvP (CFBP5507_05630).
(2) [Protein]-S8-aminomethyldihydrolipoyllysine + Tetrahydrofolate <=> Dihydrolipoylprotein + 5,10-Methylenetetrahydrofolate + Ammonia (R04125, EC 2.1.2.10). Catalysed by glycine cleavage system T protein (aminomethyltransferase): gcvT (CFBP5507_05640).
(3) Dihydrolipoylprotein <=> Lipoylprotein. Dihydrolipoylprotein + NAD+ <=> Lipoylprotein + NADH + H+ (R03815, EC 1.8.1.4). Catalysed by dihydrolipoyl dehydrogenase: lpdA.
(4) From the substrate of step 2: Glycine + Tetrahydrofolate <=> Ammonia + 5,10-Methylenetetrahydrofolate. Glycine + Tetrahydrofolate + NAD+ <=> 5,10-Methylenetetrahydrofolate + Ammonia + CO2 + NADH + H+ (R01221, EC 1.4.1.27). Catalysed by glycine cleavage system P protein (glycine dehydrogenase): gcvP; dihydrolipoyl dehydrogenase: lpdA; glycine cleavage system T protein (aminomethyltransferase): gcvT; glycine cleavage system H protein: gcvH (CFBP5507_05635).

## Leucine biosynthesis, 2-oxoisovalerate => 2-oxoisocaproate (module M00432, complete in this genome)
(1) 3-Methyl-2-oxobutanoic acid + Acetyl-CoA <=> alpha-Isopropylmalate. alpha-Isopropylmalate + CoA <=> Acetyl-CoA + 3-Methyl-2-oxobutanoic acid + H2O (R01213, EC 2.3.3.13). Catalysed by 2-isopropylmalate synthase: leuA (CFBP5507_10050).
(2) alpha-Isopropylmalate => (2R,3S)-3-Isopropylmalate. alpha-Isopropylmalate <=> 2-Isopropylmaleate + H2O (R03968, EC 4.2.1.33). Catalysed by 3-isopropylmalate/(R)-2-methylmalate dehydratase large subunit: leuC (CFBP5507_12345); 3-isopropylmalate/(R)-2-methylmalate dehydratase small subunit: leuD (CFBP5507_12750). Then: (2R,3S)-3-Isopropylmalate <=> 2-Isopropylmaleate + H2O (R04001, EC 4.2.1.33). Catalysed by 3-isopropylmalate/(R)-2-methylmalate dehydratase large subunit: leuC; 3-isopropylmalate/(R)-2-methylmalate dehydratase small subunit: leuD.
(3) (2R,3S)-3-Isopropylmalate <=> 4-Methyl-2-oxopentanoate. (2R,3S)-3-Isopropylmalate + NAD+ <=> (2S)-2-Isopropyl-3-oxosuccinate + NADH + H+ (R04426, EC 1.1.1.85). Catalysed by 3-isopropylmalate dehydrogenase: leuB (CFBP5507_12755). Then: 4-Methyl-2-oxopentanoate + CO2 <=> (2S)-2-Isopropyl-3-oxosuccinate (R01652). Non-enzymatic.

## dTDP-L-Rha biosynthesis, Glc-1P => dTDP-L-Rha (module M00793, complete in this genome)
(1) D-Glucose 1-phosphate <=> dTDP-glucose. dTTP + D-Glucose 1-phosphate <=> Diphosphate + dTDP-glucose (R02328, EC 2.7.7.24). Catalysed by glucose-1-phosphate thymidylyltransferase: rfbA (CFBP5507_16150).
(2) dTDP-glucose <=> dTDP-4-oxo-6-deoxy-D-glucose. dTDP-glucose <=> dTDP-4-oxo-6-deoxy-D-glucose + H2O (R06513, EC 4.2.1.46). Catalysed by dTDP-glucose 4,6-dehydratase: rfbB (CFBP5507_16140).
(3) dTDP-4-oxo-6-deoxy-D-glucose <=> dTDP-4-dehydro-beta-L-rhamnose (R06514, EC 5.1.3.13). Catalysed by dTDP-4-dehydrorhamnose 3,5-epimerase: rfbC (CFBP5507_15050), rfbC (CFBP5507_16135).
(4) dTDP-4-dehydro-beta-L-rhamnose <=> dTDP-L-rhamnose. dTDP-L-rhamnose + NADP+ <=> dTDP-4-dehydro-beta-L-rhamnose + NADPH + H+ (R02777, EC 1.1.1.133). Catalysed by dTDP-4-dehydrorhamnose reductase: rfbD (CFBP5507_16145).

## Glycogen biosynthesis, glucose-1P => glycogen/starch (module M00854, complete in this genome)
(1) D-Glucose 1-phosphate <=> UDP-glucose. UTP + D-Glucose 1-phosphate <=> Diphosphate + UDP-glucose (R00289, EC 2.7.7.9). Catalysed by UTP--glucose-1-phosphate uridylyltransferase: CFBP5507_18720, galU (CFBP5507_20185).
(2) UDP-glucose <=> Amylose. Reaction R00292.
(3) From the substrate of step 1: D-Glucose 1-phosphate <=> ADP-glucose. ATP + D-Glucose 1-phosphate <=> Diphosphate + ADP-glucose (R00948, EC 2.7.7.27). Catalysed by glucose-1-phosphate adenylyltransferase: glgC (CFBP5507_18595).
(4) ADP-glucose <=> Amylose. ADP-glucose + Amylose <=> ADP + Amylose (R02421, EC 2.4.1.21). Catalysed by starch synthase: glgA (CFBP5507_18600).
(5) Amylose <=> Starch (R02110, EC 2.4.1.18). Catalysed by 1,4-alpha-glucan branching enzyme: glgB (CFBP5507_18590).

## Lipoic acid biosynthesis, plants and bacteria, octanoyl-ACP => dihydrolipoyl-E2/H (module M00881, complete in this genome)
(1) Octanoyl-[acp] <=> [Lipoyl-carrier protein E2]-N6-octanoyl-L-lysine. Octanoyl-[acp] + Lipoyl-carrier protein E2 <=> [Lipoyl-carrier protein E2]-N6-octanoyl-L-lysine + Acyl-carrier protein (R12427, EC 2.3.1.181). Catalysed by lipoyl(octanoyl) transferase: lipB (CFBP5507_06490).
(2) [Lipoyl-carrier protein E2]-N6-octanoyl-L-lysine <=> Enzyme N6-(dihydrolipoyl)lysine. [Lipoyl-carrier protein E2]-N6-octanoyl-L-lysine + [Fe-S] cluster scaffold protein carrying a [4Fe-4S]2+ cluster + 2 S-Adenosyl-L-methionine + 2 Reduced [2Fe-2S] ferredoxin + 8 H+ <=> Enzyme N6-(dihydrolipoyl)lysine + [Fe-S] cluster scaffold protein + 2 Hydrogen sulfide + 4 Fe2+ + 2 L-Methionine + 2 5'-Deoxyadenosine + 2 Oxidized [2Fe-2S] ferredoxin (R12423, EC 2.8.1.8). Catalysed by lipoyl synthase: lipA (CFBP5507_05505).
(3) From the substrate of step 1: Octanoyl-[acp] <=> [Glycine cleavage system H]-N6-octanoyl-L-lysine. Octanoyl-[acp] + Glycine cleavage system H <=> [Glycine cleavage system H]-N6-octanoyl-L-lysine + Acyl-carrier protein (R12428, EC 2.3.1.181). Catalysed by lipoyl(octanoyl) transferase: lipB.
(4) [Glycine cleavage system H]-N6-octanoyl-L-lysine <=> Dihydrolipoylprotein. [Glycine cleavage system H]-N6-octanoyl-L-lysine + [Fe-S] cluster scaffold protein carrying a [4Fe-4S]2+ cluster + 2 S-Adenosyl-L-methionine + 2 Reduced [2Fe-2S] ferredoxin + 8 H+ <=> Dihydrolipoylprotein + [Fe-S] cluster scaffold protein + 2 Hydrogen sulfide + 4 Fe2+ + 2 L-Methionine + 2 5'-Deoxyadenosine + 2 Oxidized [2Fe-2S] ferredoxin (R12424, EC 2.8.1.8). Catalysed by lipoyl synthase: lipA.

## Betaine degradation, bacteria, betaine => pyruvate (module M00975, complete in this genome)
(1) Betaine <=> N,N-Dimethylglycine. Reaction R13016.
(2) N,N-Dimethylglycine <=> Sarcosine. Reaction R01564 or R01565 or R13028.
(3) Sarcosine <=> Glycine. Sarcosine + H2O + Oxygen <=> Glycine + Formaldehyde + Hydrogen peroxide (R00610, EC 1.5.3.1). Catalysed by sarcosine oxidase, subunit beta: CFBP5507_17660; sarcosine oxidase, subunit gamma: CFBP5507_17645, CFBP5507_18625. Alternatively: Sarcosine + Tetrahydrofolate + Oxygen <=> Glycine + 5,10-Methylenetetrahydrofolate + Hydrogen peroxide (R12967, EC 1.5.3.24). Catalysed by sarcosine oxidase, subunit beta: CFBP5507_17660; sarcosine oxidase, subunit gamma: CFBP5507_17645, CFBP5507_18625.
(4) Glycine <=> L-Serine. 5,10-Methylenetetrahydrofolate + Glycine + H2O <=> Tetrahydrofolate + L-Serine (R00945, EC 2.1.2.1). Catalysed by glycine hydroxymethyltransferase: CFBP5507_03955, CFBP5507_17640.
(5) L-Serine <=> Pyruvate. L-Serine <=> Pyruvate + Ammonia (R00220, EC 4.3.1.17, 4.3.1.19). Catalysed by L-serine dehydratase: CFBP5507_07410; threonine dehydratase: CFBP5507_19165.

## Guanine ribonucleotide degradation, GMP => Urate (module M00959, complete in this genome)
(1) GMP <=> Guanosine. GMP + H2O <=> Guanosine + Orthophosphate (R01227, EC 3.1.3.5). Catalysed by 5'/3'-nucleotidase: surE.
(2) Guanosine <=> Guanine. Guanosine + Orthophosphate <=> Guanine + alpha-D-Ribose 1-phosphate (R02147, EC 2.4.2.1). Catalysed by purine-nucleoside/S-methyl-5'-thioadenosine phosphorylase / adenosine deaminase: pgeF.
(3) Guanine <=> Xanthine. Guanine + H2O <=> Xanthine + Ammonia (R01676, EC 3.5.4.3). Catalysed by guanine deaminase: guaD (CFBP5507_10310).
(4) Xanthine <=> Urate. Reaction R02103 (CFBP5507_14945, xdhA, xdhB, CFBP5507_14935), as in step 7 of module M00958.

## Serine biosynthesis, glycerate-3P => serine (module M00020, complete in this genome)
(1) 3-Phospho-D-glycerate <=> 3-Phosphonooxypyruvate. 3-Phospho-D-glycerate + NAD+ <=> 3-Phosphonooxypyruvate + NADH + H+ (R01513, EC 1.1.1.95). Catalysed by D-3-phosphoglycerate dehydrogenase / 2-oxoglutarate reductase: serA (CFBP5507_20760).
(2) 3-Phosphonooxypyruvate <=> O-Phospho-L-serine. O-Phospho-L-serine + 2-Oxoglutarate <=> 3-Phosphonooxypyruvate + L-Glutamate (R04173, EC 2.6.1.52). Catalysed by phosphoserine aminotransferase: CFBP5507_20755.
(3) O-Phospho-L-serine <=> L-Serine. O-Phospho-L-serine + H2O <=> L-Serine + Orthophosphate (R00582, EC 3.1.3.3). Catalysed by phosphoserine phosphatase: serB (CFBP5507_09000).

## Tryptophan biosynthesis, chorismate => tryptophan (module M00023, complete in this genome)
(1) Chorismate <=> Anthranilate. Reaction R00985 or R00986.
(2) Anthranilate <=> N-(5-Phospho-D-ribosyl)anthranilate. N-(5-Phospho-D-ribosyl)anthranilate + Diphosphate <=> Anthranilate + 5-Phospho-alpha-D-ribose 1-diphosphate (R01073, EC 2.4.2.18). Catalysed by anthranilate phosphoribosyltransferase: trpD (CFBP5507_07065).
(3) N-(5-Phospho-D-ribosyl)anthranilate <=> 1-(2-Carboxyphenylamino)-1-deoxy-D-ribulose 5-phosphate. Reaction R03509.
(4) 1-(2-Carboxyphenylamino)-1-deoxy-D-ribulose 5-phosphate <=> Indoleglycerol phosphate. 1-(2-Carboxyphenylamino)-1-deoxy-D-ribulose 5-phosphate <=> Indoleglycerol phosphate + CO2 + H2O (R03508, EC 4.1.1.48). Catalysed by indole-3-glycerol phosphate synthase: trpC (CFBP5507_07070).
(5) Indoleglycerol phosphate <=> L-Tryptophan. L-Serine + Indoleglycerol phosphate <=> L-Tryptophan + D-Glyceraldehyde 3-phosphate + H2O (R02722, EC 4.2.1.20). Catalysed by tryptophan synthase alpha chain: trpA (CFBP5507_13065); tryptophan synthase beta chain: trpB (CFBP5507_13060).

## Histidine degradation, histidine => N-formiminoglutamate => glutamate (module M00045, complete in this genome)
(1) L-Histidine <=> Urocanate. L-Histidine <=> Urocanate + Ammonia (R01168, EC 4.3.1.3). Catalysed by histidine ammonia-lyase: hutH (CFBP5507_19305).
(2) Urocanate <=> 4-Imidazolone-5-propanoate. Reaction R02914.
(3) 4-Imidazolone-5-propanoate <=> N-Formimino-L-glutamate. 4-Imidazolone-5-propanoate + H2O <=> N-Formimino-L-glutamate (R02288, EC 3.5.2.7). Catalysed by imidazolonepropionase: hutI (CFBP5507_19300).
(4) N-Formimino-L-glutamate <=> N-Formyl-L-glutamate. Reaction R02286.
(5) N-Formyl-L-glutamate <=> L-Glutamate. N-Formyl-L-glutamate + H2O <=> Formate + L-Glutamate (R00525, EC 3.5.1.68). Catalysed by N-formylglutamate deformylase: hutG (CFBP5507_19310).

## Pentose phosphate pathway, non-oxidative phase, fructose-6P => ribose-5P (module M00007, complete in this genome)
(1) D-Fructose 6-phosphate + D-Glyceraldehyde 3-phosphate <=> D-Erythrose 4-phosphate + D-Xylulose 5-phosphate. Reaction R01067.
(2) D-Erythrose 4-phosphate + D-Fructose 6-phosphate <=> Sedoheptulose 7-phosphate + D-Glyceraldehyde 3-phosphate. Sedoheptulose 7-phosphate + D-Glyceraldehyde 3-phosphate <=> D-Erythrose 4-phosphate + D-Fructose 6-phosphate (R08575, EC 2.2.1.2). Catalysed by transaldolase: tal (CFBP5507_22140).
(3) Sedoheptulose 7-phosphate + D-Glyceraldehyde 3-phosphate <=> D-Ribose 5-phosphate + D-Xylulose 5-phosphate. Reaction R01641.
(4) D-Xylulose 5-phosphate <=> D-Ribulose 5-phosphate. D-Ribulose 5-phosphate <=> D-Xylulose 5-phosphate (R01529, EC 5.1.3.1). Catalysed by ribulose-phosphate 3-epimerase: rpe (CFBP5507_08105).
(5) D-Ribulose 5-phosphate <=> D-Ribose 5-phosphate. D-Ribose 5-phosphate <=> D-Ribulose 5-phosphate (R01056, EC 5.3.1.6). Catalysed by ribose 5-phosphate isomerase A: rpiA (CFBP5507_06735).

## Propanoyl-CoA metabolism, propanoyl-CoA => succinyl-CoA (module M00741, complete in this genome)
(1) Propanoyl-CoA <=> (S)-Methylmalonyl-CoA. ATP + Propanoyl-CoA + HCO3- <=> ADP + Orthophosphate + (S)-Methylmalonyl-CoA (R01859, EC 6.4.1.3). Catalysed by propionyl-CoA carboxylase alpha subunit: CFBP5507_21095; propionyl-CoA carboxylase beta subunit: CFBP5507_21080; acetyl-CoA/propionyl-CoA/long-chain acyl-CoA carboxylase, biotin carboxylase, biotin carboxyl carrier protein: CFBP5507_19400.
(2) (S)-Methylmalonyl-CoA <=> (R)-Methylmalonyl-CoA. (R)-Methylmalonyl-CoA <=> (S)-Methylmalonyl-CoA (R02765, EC 5.1.99.1). Catalysed by methylmalonyl-CoA/ethylmalonyl-CoA epimerase: mce (CFBP5507_21105).
(3) (R)-Methylmalonyl-CoA <=> Succinyl-CoA (R00833, EC 5.4.99.2). Catalysed by methylmalonyl-CoA mutase: scpA (CFBP5507_21100).

## UDP-Glc biosynthesis, Glc => UDP-Glc (module M00549, complete in this genome)
(1) alpha-D-Glucose <=> alpha-D-Glucose 6-phosphate. ATP + alpha-D-Glucose <=> ADP + alpha-D-Glucose 6-phosphate (R01786, EC 2.7.1.2). Catalysed by glucokinase: CFBP5507_13840.
(2) alpha-D-Glucose 6-phosphate <=> D-Glucose 1-phosphate. D-Glucose 1-phosphate <=> alpha-D-Glucose 6-phosphate (R00959, EC 5.4.2.2). Catalysed by phosphoglucomutase: CFBP5507_18605.
(3) D-Glucose 1-phosphate <=> UDP-glucose. Reaction R00289 (CFBP5507_18720, galU), as in step 1 of module M00854.

## Betaine biosynthesis, choline => betaine (module M00555, complete in this genome)
(1) Choline <=> Betaine aldehyde. Choline + Acceptor <=> Betaine aldehyde + Reduced acceptor (R01025, EC 1.1.99.1). Catalysed by choline dehydrogenase: betA (CFBP5507_02305).
(2) Betaine aldehyde <=> Betaine. Betaine aldehyde + NAD+ + H2O <=> Betaine + NADH + 2 H+ (R02565, EC 1.2.1.8). Catalysed by betaine-aldehyde dehydrogenase: betB (CFBP5507_02300). Alternatively: Betaine aldehyde + NADP+ + H2O <=> Betaine + NADPH + 2 H+ (R02566, EC 1.2.1.8). Catalysed by betaine-aldehyde dehydrogenase: betB.

## Assimilatory nitrate reduction, nitrate => ammonia (module M00531, complete in this genome)
(1) Nitrate <=> Nitrite. Nitrite + Acceptor + H2O <=> Nitrate + Reduced acceptor (R00798, EC 1.7.99.-). Catalysed by nitrate reductase (cytochrome): napA (CFBP5507_17245).
(2) Nitrite <=> Ammonia. Ammonia + 3 NAD+ + 2 H2O <=> Nitrite + 3 NADH + 3 H+ (R00787, EC 1.7.1.4). Catalysed by nitrite reductase [NAD(P)H] small subunit: nirD (CFBP5507_19460); nitrite reductase [NAD(P)H] large subunit: nirB (CFBP5507_19455). Alternatively: Ammonia + 3 NADP+ + 2 H2O <=> Nitrite + 3 NADPH + 3 H+ (R00789, EC 1.7.1.4). Catalysed by nitrite reductase [NAD(P)H] small subunit: nirD; nitrite reductase [NAD(P)H] large subunit: nirB.

## Phosphatidylcholine (PC) biosynthesis, PE => PC (module M00091, complete in this genome)
(1) Phosphatidylethanolamine <=> Phosphatidyl-N-methylethanolamine. S-Adenosyl-L-methionine + Phosphatidylethanolamine <=> S-Adenosyl-L-homocysteine + Phosphatidyl-N-methylethanolamine (R02056, EC 2.1.1.17). Catalysed by phosphatidylethanolamine/phosphatidyl-N-methylethanolamine N-methyltransferase: CFBP5507_14440.
(2) Phosphatidyl-N-methylethanolamine <=> Phosphatidyl-N-dimethylethanolamine. S-Adenosyl-L-methionine + Phosphatidyl-N-methylethanolamine <=> S-Adenosyl-L-homocysteine + Phosphatidyl-N-dimethylethanolamine (R03424, EC 2.1.1.71). Catalysed by phosphatidylethanolamine/phosphatidyl-N-methylethanolamine N-methyltransferase: CFBP5507_14440.
(3) Phosphatidyl-N-dimethylethanolamine <=> Phosphatidylcholine. S-Adenosyl-L-methionine + Phosphatidyl-N-dimethylethanolamine <=> S-Adenosyl-L-homocysteine + Phosphatidylcholine (R01320, EC 2.1.1.71). Catalysed by phosphatidylethanolamine/phosphatidyl-N-methylethanolamine N-methyltransferase: CFBP5507_14440.

## Arginine biosynthesis, ornithine => arginine (module M00844, complete in this genome)
(1) Carbamoyl phosphate + L-Ornithine <=> L-Citrulline. Carbamoyl phosphate + L-Ornithine <=> Orthophosphate + L-Citrulline (R01398, EC 2.1.3.3). Catalysed by ornithine carbamoyltransferase: argF (CFBP5507_00550).
(2) L-Citrulline + L-Aspartate <=> N-(L-Arginino)succinate. ATP + L-Citrulline + L-Aspartate <=> AMP + Diphosphate + N-(L-Arginino)succinate (R01954, EC 6.3.4.5). Catalysed by argininosuccinate synthase: CFBP5507_12130.
(3) N-(L-Arginino)succinate <=> L-Arginine + Fumarate. N-(L-Arginino)succinate <=> Fumarate + L-Arginine (R01086, EC 4.3.2.1). Catalysed by argininosuccinate lyase: argH (CFBP5507_15790), argH (CFBP5507_21010).

## Adenine ribonucleotide biosynthesis, IMP => ADP,ATP (module M00049, complete in this genome)
(1) IMP <=> N6-(1,2-Dicarboxyethyl)-AMP. Reaction R01135.
(2) N6-(1,2-Dicarboxyethyl)-AMP <=> AMP. N6-(1,2-Dicarboxyethyl)-AMP <=> Fumarate + AMP (R01083, EC 4.3.2.2). Catalysed by adenylosuccinate lyase: purB.
(3) AMP => ADP. Reaction R00127 or R00333.
(4) ADP <=> ATP. ATP + NDP <=> ADP + Nucleoside triphosphate (R00331, EC 2.7.4.6). Catalysed by nucleoside-diphosphate kinase: ndk.

## Polyamine biosynthesis, arginine => ornithine => putrescine (module M00134, complete in this genome)
(1) L-Arginine <=> L-Ornithine. L-Arginine + H2O <=> L-Ornithine + Urea (R00551, EC 3.5.3.1). Catalysed by arginase: rocF (CFBP5507_18920), rocF (CFBP5507_27350).
(2) L-Ornithine <=> Putrescine. L-Ornithine <=> Putrescine + CO2 (R00670, EC 4.1.1.17). Catalysed by ornithine decarboxylase: odc2 (CFBP5507_22980).

## Proline biosynthesis, glutamate => proline (module M00015, complete in this genome)
(1) L-Glutamate <=> L-Glutamyl 5-phosphate. ATP + L-Glutamate <=> ADP + L-Glutamyl 5-phosphate (R00239, EC 2.7.2.11). Catalysed by glutamate 5-kinase: proB (CFBP5507_12695).
(2) L-Glutamyl 5-phosphate <=> L-Glutamate 5-semialdehyde. Reaction R03313.
(3) L-Glutamate 5-semialdehyde <=> (S)-1-Pyrroline-5-carboxylate. L-Glutamate 5-semialdehyde <=> (S)-1-Pyrroline-5-carboxylate + H2O (R03314). Non-enzymatic.
(4) (S)-1-Pyrroline-5-carboxylate <=> L-Proline. L-Proline + NADP+ <=> (S)-1-Pyrroline-5-carboxylate + NADPH + H+ (R01251, EC 1.5.1.2). Catalysed by pyrroline-5-carboxylate reductase: proC (CFBP5507_09780).

## Phosphatidylethanolamine (PE) biosynthesis, PA => PS => PE (module M00093, complete in this genome)
(1) Phosphatidate <=> CDP-diacylglycerol. Reaction R01799.
(2) CDP-diacylglycerol <=> Phosphatidylserine. CDP-diacylglycerol + L-Serine <=> CMP + Phosphatidylserine (R01800, EC 2.7.8.8). Catalysed by CDP-diacylglycerol---serine O-phosphatidyltransferase: pssA (CFBP5507_03460).
(3) Phosphatidylserine <=> Phosphatidylethanolamine. Phosphatidylserine <=> Phosphatidylethanolamine + CO2 (R02055, EC 4.1.1.65). Catalysed by phosphatidylserine decarboxylase: CFBP5507_03465.

## CAM (Crassulacean acid metabolism), light (module M00169, complete in this genome)
(1) (S)-Malate <=> Pyruvate + CO2. (S)-Malate + NADP+ <=> Pyruvate + CO2 + NADPH + H+ (R00216, EC 1.1.1.40). Catalysed by malate dehydrogenase (oxaloacetate-decarboxylating)(NADP+): CFBP5507_06915, CFBP5507_22250.
(2) Pyruvate <=> Phosphoenolpyruvate. ATP + Pyruvate + Orthophosphate <=> AMP + Phosphoenolpyruvate + Diphosphate (R00206, EC 2.7.9.1). Catalysed by pyruvate, orthophosphate dikinase: ppdK (CFBP5507_02185).

## Proline degradation, proline => glutamate (module M00970, complete in this genome)
(1) L-Proline <=> (S)-1-Pyrroline-5-carboxylate. L-Proline + Quinone <=> (S)-1-Pyrroline-5-carboxylate + Hydroquinone (R01253, EC 1.5.5.2). Catalysed by RHH-type transcriptional regulator, proline utilization regulon repressor / proline dehydrogenase / delta 1-pyrroline-5-carboxylate dehydrogenase: putA (CFBP5507_18225).
(2) (S)-1-Pyrroline-5-carboxylate <=> L-Glutamate 5-semialdehyde. L-Glutamate 5-semialdehyde <=> (S)-1-Pyrroline-5-carboxylate + H2O (R03314). Non-enzymatic.
(3) L-Glutamate 5-semialdehyde <=> L-Glutamate. L-Glutamate 5-semialdehyde + NADP+ + H2O <=> L-Glutamate + NADPH + H+ (R13148, EC 1.2.1.88). Catalysed by RHH-type transcriptional regulator, proline utilization regulon repressor / proline dehydrogenase / delta 1-pyrroline-5-carboxylate dehydrogenase: putA.

## Ectoine degradation, ectoine => aspartate (module M00919, complete in this genome)
(1) Ectoine <=> N(alpha)-Acetyl-L-2,4-diaminobutyrate. Ectoine + H2O <=> N(alpha)-Acetyl-L-2,4-diaminobutyrate (R09800, EC 3.5.4.44). Catalysed by ectoine hydrolase: doeA (CFBP5507_15245).
(2) N(alpha)-Acetyl-L-2,4-diaminobutyrate <=> L-2,4-Diaminobutanoate. N(alpha)-Acetyl-L-2,4-diaminobutyrate + H2O <=> L-2,4-Diaminobutanoate + Acetate (R09801, EC 3.5.1.125). Catalysed by N2-acetyl-L-2,4-diaminobutanoate deacetylase: doeB (CFBP5507_15250).
(3) L-2,4-Diaminobutanoate <=> L-Aspartate 4-semialdehyde. Reaction R06977.
(4) L-Aspartate 4-semialdehyde <=> L-Aspartate. Reaction R09805.

## Thiamine salvage pathway, HMP/HET => TMP (module M00899, complete in this genome)
(1) 5-(2-Hydroxyethyl)-4-methylthiazole <=> 4-Methyl-5-(2-phosphooxyethyl)thiazole. Reaction R04448.
(2) New starting compound: 4-Amino-5-hydroxymethyl-2-methylpyrimidine <=> 4-Amino-2-methyl-5-(phosphooxymethyl)pyrimidine. ATP + 4-Amino-5-hydroxymethyl-2-methylpyrimidine <=> ADP + 4-Amino-2-methyl-5-(phosphooxymethyl)pyrimidine (R03471, EC 2.7.1.49). Catalysed by hydroxymethylpyrimidine/phosphomethylpyrimidine kinase: thiD (CFBP5507_22545).
(3) 4-Amino-2-methyl-5-(phosphooxymethyl)pyrimidine <=> 4-Amino-5-hydroxymethyl-2-methylpyrimidine diphosphate. ATP + 4-Amino-2-methyl-5-(phosphooxymethyl)pyrimidine <=> ADP + 4-Amino-5-hydroxymethyl-2-methylpyrimidine diphosphate (R04509, EC 2.7.4.7). Catalysed by hydroxymethylpyrimidine/phosphomethylpyrimidine kinase: thiD.
(4) 4-Amino-5-hydroxymethyl-2-methylpyrimidine diphosphate + 4-Methyl-5-(2-phosphooxyethyl)thiazole <=> Thiamin monophosphate. Reaction R03223.

## Pentose phosphate pathway (Pentose phosphate cycle) (module M00004, partly present)
(1) beta-D-Glucose 6-phosphate <=> D-Glucono-1,5-lactone 6-phosphate. Reaction R02736 (zwf), as in step 1 of module M00006. Alternatively: Reaction R10907 (zwf), as in step 1 of module M00006.
(2) D-Glucono-1,5-lactone 6-phosphate <=> 6-Phospho-D-gluconate. Reaction R02035 (pgl), as in step 2 of module M00006.
(3) 6-Phospho-D-gluconate <=> D-Ribulose 5-phosphate. Reaction R01528 (gndA, gnd), as in step 3 of module M00006. Alternatively: Reaction R10221 (gndA, gnd), as in step 3 of module M00006.
(4) D-Ribulose 5-phosphate <=> D-Xylulose 5-phosphate. Reaction R01529 (rpe), as in step 4 of module M00007.
(5) From the product of step 3: D-Ribulose 5-phosphate <=> D-Ribose 5-phosphate. Reaction R01056 (rpiA), as in step 5 of module M00007.
(6) D-Ribose 5-phosphate + D-Xylulose 5-phosphate <=> Sedoheptulose 7-phosphate + D-Glyceraldehyde 3-phosphate. Reaction R01641.
(7) Sedoheptulose 7-phosphate + D-Glyceraldehyde 3-phosphate <=> D-Erythrose 4-phosphate + D-Fructose 6-phosphate. Reaction R08575 (tal), as in step 2 of module M00007.
(8) D-Erythrose 4-phosphate + D-Xylulose 5-phosphate <=> D-Fructose 6-phosphate + D-Glyceraldehyde 3-phosphate. Reaction R01067.
(9) D-Fructose 6-phosphate <=> alpha-D-Glucose 6-phosphate. alpha-D-Glucose 6-phosphate <=> D-Fructose 6-phosphate (R13199, EC 5.3.1.9). Catalysed by glucose-6-phosphate isomerase: pgi (CFBP5507_00390).
